# Lysine biosynthesis - Chlamydia muridarum Nigg3
KEGG pathway cmx00300
Organism: Chlamydia muridarum Nigg3 (Prokaryotes > Bacteria > Chlamydiota > Chlamydia)
Derived from the reference map by orthology, which does not show that the pathway is active here.
Class: Metabolism > Amino acid metabolism

Lysine biosynthesis, DAP aminotransferase pathway, aspartate => lysine (module M00527, partly present)
1. L-Aspartate => 4-Phospho-L-aspartate. ATP + L-Aspartate <=> ADP + 4-Phospho-L-aspartate (R00480, EC 2.7.2.4). Catalysed by aspartate kinase: DNC_03250.
2. 4-Phospho-L-aspartate => L-Aspartate 4-semialdehyde. L-Aspartate 4-semialdehyde + Orthophosphate + NADP+ <=> 4-Phospho-L-aspartate + NADPH + H+ (R02291, EC 1.2.1.11). Catalysed by aspartate-semialdehyde dehydrogenase: DNC_03255.
3. L-Aspartate 4-semialdehyde => (2S,4S)-4-Hydroxy-2,3,4,5-tetrahydrodipicolinate. L-Aspartate 4-semialdehyde + Pyruvate <=> (2S,4S)-4-Hydroxy-2,3,4,5-tetrahydrodipicolinate + H2O (R10147, EC 4.3.3.7). Catalysed by 4-hydroxy-tetrahydrodipicolinate synthase: DNC_03245.
4. (2S,4S)-4-Hydroxy-2,3,4,5-tetrahydrodipicolinate => 2,3,4,5-Tetrahydrodipicolinate. 2,3,4,5-Tetrahydrodipicolinate + NAD+ + H2O <=> (2S,4S)-4-Hydroxy-2,3,4,5-tetrahydrodipicolinate + NADH + H+ (R04198, EC 1.17.1.8). Catalysed by 4-hydroxy-tetrahydrodipicolinate reductase: DNC_03260. Alternatively: 2,3,4,5-Tetrahydrodipicolinate + NADP+ + H2O <=> (2S,4S)-4-Hydroxy-2,3,4,5-tetrahydrodipicolinate + NADPH + H+ (R04199, EC 1.17.1.8). Catalysed by 4-hydroxy-tetrahydrodipicolinate reductase: DNC_03260.
5. 2,3,4,5-Tetrahydrodipicolinate <=> LL-2,6-Diaminoheptanedioate. LL-2,6-Diaminoheptanedioate + 2-Oxoglutarate <=> 2,3,4,5-Tetrahydrodipicolinate + L-Glutamate + H2O (R07613, EC 2.6.1.83). Catalysed by LL-diaminopimelate aminotransferase: DNC_03400.
6. LL-2,6-Diaminoheptanedioate <=> meso-2,6-Diaminoheptanedioate (R02735, EC 5.1.1.7). Catalysed by diaminopimelate epimerase: DNC_03610.
7. meso-2,6-Diaminoheptanedioate => L-Lysine. Reaction R00451. No gene is listed for this step.

Further reactions
meso-2,6-Diaminoheptanedioate => UDP-N-acetylmuramoyl-L-alanyl-gamma-D-glutamyl-meso-2,6-diaminopimelate. ATP + UDP-N-acetylmuramoyl-L-alanyl-D-glutamate + meso-2,6-Diaminoheptanedioate <=> ADP + Orthophosphate + UDP-N-acetylmuramoyl-L-alanyl-gamma-D-glutamyl-meso-2,6-diaminopimelate (R02788, EC 6.3.2.13). Catalysed by UDP-N-acetylmuramoyl-L-alanyl-D-glutamate--2,6-diaminopimelate ligase: DNC_02740.
UDP-N-acetylmuramoyl-L-alanyl-gamma-D-glutamyl-meso-2,6-diaminopimelate => UDP-N-acetylmuramoyl-L-alanyl-D-glutamyl-6-carboxy-L-lysyl-D-alanyl-D-alanine. ATP + UDP-N-acetylmuramoyl-L-alanyl-gamma-D-glutamyl-meso-2,6-diaminopimelate + D-Alanyl-D-alanine <=> ADP + Orthophosphate + UDP-N-acetylmuramoyl-L-alanyl-D-glutamyl-6-carboxy-L-lysyl-D-alanyl-D-alanine (R04617, EC 6.3.2.10). Catalysed by UDP-N-acetylmuramoyl-tripeptide--D-alanyl-D-alanine ligase: DNC_00725.

Compounds on the reference map, across all species
Acetyl-CoA; 2-Oxoglutarate; L-Lysine; L-Aspartate; L-Homoserine; 2-Oxoadipate; L-Aspartate 4-semialdehyde; N6-(L-1,3-Dicarboxypropyl)-L-lysine; LL-2,6-Diaminoheptanedioate; meso-2,6-Diaminoheptanedioate; L-2-Aminoadipate; (R)-2-Hydroxybutane-1,2,4-tricarboxylate; 4-Phospho-L-aspartate; L-2-Amino-6-oxoheptanedioate; 2,3,4,5-Tetrahydrodipicolinate; (Z)-But-1-ene-1,2,4-tricarboxylate; L-2-Aminoadipate 6-semialdehyde; N6-Acetyl-LL-2,6-diaminoheptanedioate; N-Succinyl-LL-2,6-diaminoheptanedioate; N-Succinyl-2-L-amino-6-oxoheptanedioate; UDP-N-acetylmuramoyl-L-alanyl-gamma-D-glutamyl-meso-2,6-diaminopimelate; UDP-N-acetylmuramoyl-L-alanyl-D-glutamyl-6-carboxy-L-lysyl-D-alanyl-D-alanine; alpha-Aminoadipoyl-S-acyl enzyme; N-Acetyl-L-2-amino-6-oxopimelate; L-2-Aminoadipate adenylate; Homoisocitrate; L-Pyrrolysine; LysW-gamma-L-alpha-aminoadipate; LysW-gamma-L-alpha-aminoadipyl 6-phosphate; LysW-gamma-L-alpha-aminoadipate 6-semialdehyde; LysW-gamma-L-lysine; (2S,4S)-4-Hydroxy-2,3,4,5-tetrahydrodipicolinate; (2R,3R)-3-Methylornithine; (2R,3R)-3-Methylornithinyl-N6-lysine; (2R,3R)-3-Methylglutamyl-5-semialdehyde-N6-lysine

Related pathways
Glycolysis / Gluconeogenesis; Citrate cycle (TCA cycle); Alanine, aspartate and glutamate metabolism; Glycine, serine and threonine metabolism; Lysine degradation; Peptidoglycan biosynthesis; Pyruvate metabolism
